One subsystem of Ectocarpus_Saccharina_orthofinder (natJimenez/eukaryo_methods), a genome-scale metabolic model of an organism or community that the file does not name: 7 reactions and 7 genes.

1. methionine aminopeptidase
   an N-terminal-L-methionyl-L-cysteinyl-[protein] + H2O -> an N-terminal L-cysteinyl-[protein] + L-methionine  (cytosol)
   Genes: (CBN77263.1) or (CBN76548.1 and CBN76547.1) or (CBN76858.1) or (CBN77637.1)

2. arginyl-tRNA--protein transferase
   an L-arginyl-[tRNAArg] + an N-terminal L-glutamyl-[protein] -> a tRNAArg + H+ + an N-terminal L-arginiyl-L-glutamyl-[protein]  (cytosol)
   Genes: CBJ27534.1

3. arginyl-tRNA--protein transferase
   an L-arginyl-[tRNAArg] + an N-terminal L-aspartyl-[protein] -> H+ + a tRNAArg + an N-terminal L-arginiyl-L-aspartyl-[protein]  (cytosol)
   Genes: CBJ27534.1

4. arginyl-tRNA--protein transferase
   an L-arginyl-[tRNAArg] + an N-terminal 3-sulfino-L-alanyl-[protein] -> a tRNAArg + H+ + an N-terminal L-arginiyl-3-sulfino-L-alanyl-[protein]  (cytosol)
   Genes: CBJ27534.1

5. arginyl-tRNA--protein transferase
   an L-arginyl-[tRNAArg] + an N-terminal 3-sulfo-L-alanyl-[protein] -> a tRNAArg + an N-terminal L-arginiyl-3-sulfo-L-alanyl-[protein] + H+  (cytosol)
   Genes: CBJ27534.1

6. Nα-acetyl-L-methionine-peptidase
   H2O + an N-terminal-Nα-acetyl-L-methionyl-L-asparaginyl-[protein] -> an N-terminal asparaginyl-[protein] + N-acetyl-L-methionine  (cytosol)
   Genes: CBJ49173.1

7. Nα-acetyl-L-methionine-peptidase
   an N-terminal Nα-acetyl-L-methionyl-L-glutaminyl-[protein] + H2O -> an N-terminal L-glutaminyl-[protein] + N-acetyl-L-methionine  (cytosol)
   Genes: CBJ49173.1

Genes: CBN77263.1, CBN76548.1, CBN76547.1, CBN76858.1, CBN77637.1, CBJ27534.1, CBJ49173.1

Subsystem: Arg/N-end rule pathway (eukaryotic)